BiGGr 562_58144: Unassigned
Organism: Escherichia coli (genome 562.58144)
26 reactions and 36 genes.
The model file names no subsystems; reactions are grouped by the subsystem or pathway that their identifiers have in BiGG, VMH, KEGG or MetaCyc, so a group may be only a fragment of its pathway.

1. HCO3 equilibration reaction (H2CO3D)
   CO2 + H2O ⇌ hydrogencarbonate + hydron  (cytosol)
   Genes: MBHGLPMA_03710 or MBHGLPMA_00985
   Rhea 10748

2. superoxide dismutase (SPODM_1)
   2 hydron + 2 superoxide → hydrogen peroxide + dioxygen  (cytosol)
   Genes: MBHGLPMA_04340 or MBHGLPMA_02374
   Rhea 20696

3. uricase (URIC), EC 1.7.3.3
   2 H2O + dioxygen + 7H-purine-2,6,8-triol → 1-(5-hydroxy-2-oxo-2,3-dihydroimidazol-4-yl)urea + CO2 + hydrogen peroxide  (cytosol)

4. NADH peroxidase (NADHPO), EC 1.11.1.1
   hydrogen peroxide + hydron + NADH(2-) → 2 H2O + NAD(1-)  (cytosol)
   Genes: MBHGLPMA_01225 and MBHGLPMA_01224
   Rhea 18509

5. betaine-aldehyde dehydrogenase (BETALDHx), EC 1.2.1.8
   betaine aldehyde + H2O + NAD(1-) → glycine betaine + 2 hydron + NADH(2-)  (cytosol)
   Genes: MBHGLPMA_00949
   Rhea 15305

6. choline dehydrogenase (CHOLD), EC 1.1.1, 1.1.1.1
   choline + NAD(1-) → betaine aldehyde + hydron + NADH(2-)  (cytosol)
   Genes: MBHGLPMA_00948
   Rhea 33051

7. betaine-aldehyde dehydrogenase (BETALDHy), EC 1.2.1.8
   betaine aldehyde + H2O + NADP(3-) → glycine betaine + 2 hydron + NADPH(4-)  (cytosol)
   Genes: MBHGLPMA_00949
   Rhea 30067

8. Flavodoxin reductase (NADPH) (__Ecoli_panGEMs__FLDR2)
   2 Flavodoxin semi oxidized + NADPH(4-) → 2 Flavodoxin reduced + hydron + NADP(3-)  (cytosol)
   Genes: (MBHGLPMA_04325 and MBHGLPMA_00850) or (MBHGLPMA_04325 and MBHGLPMA_01299)

9. Cyanide sulfurtransferase (__Ecoli_panGEMs__CYANST)
   Thiosulfate + hydrogen cyanide → hydron + sulfite + thiocyanate  (cytosol)
   Genes: MBHGLPMA_00327 or MBHGLPMA_03394 or MBHGLPMA_03279

10. catalase (CAT), EC 1.11.1.21, 1.11.1.6
   2 hydrogen peroxide → 2 H2O + dioxygen  (cytosol)
   Genes: MBHGLPMA_02452 or MBHGLPMA_04300
   Rhea 20309

11. superoxide dismutase (SPODMpp), EC 1.15.1.1
   2 hydron + 2 superoxide → hydrogen peroxide + dioxygen  (periplasm)
   Genes: MBHGLPMA_02364
   Rhea 20696

12. Phosphonate hydrogenase (periplasm) (PPTHpp)
   H2O + hydrogenphosphite → dihydrogen + phosphate  (periplasm)
   Genes: MBHGLPMA_01023

13. Glutaredoxin reductase (__Ecoli_panGEMs__GRXR)
   Glutaredoxin (oxidized) + 2 glutathionate(1-) → Glutaredoxin (reduced) + glutathione disulfide(2-)  (cytosol)
   Genes: MBHGLPMA_01738 or MBHGLPMA_00095 or MBHGLPMA_02372 or MBHGLPMA_01510

14. Trans-aconitate methyltransferase (ACONMT), EC 2.1.1.144
   trans-aconitate(3-) + (S)-S-adenosyl-L-methionine → (2E)-3-(methoxycarbonyl)pent-2-enedioate(2-) + S-adenosyl-L-homocysteine zwitterion  (cytosol)
   Genes: MBHGLPMA_02205

15. Selenophosphate synthase (__Ecoli_panGEMs__SELNPS)
   ATP(4-) + H2O + selanide → Selenophosphate + adenosine 5'-monophosphate(2-) + phosphate  (cytosol)
   Genes: MBHGLPMA_02484

16. Apolipoprotein N-acyltransferase (phosphatidylethanolamine, periplasm) (__Ecoli_panGEMs__ALPATE160pp)
   Applipoprotein + 1,2-dihexadecanoyl-sn-glycero-3-phosphoethanolamine zwitterion → 2-hexadecanoyl-sn-glycero-3-phosphoethanolamine zwitterion + Lipoprotein  (periplasm)
   Genes: MBHGLPMA_02396 and MBHGLPMA_01275

17. Apolipoprotein N-acyltransferase (phosphatidylglycerol, periplasm) (__Ecoli_panGEMs__ALPATG160pp)
   Applipoprotein + Phosphatidylglycerol (dihexadecanoyl, n-C16:0) → 2-Acyl-sn-glycero-3-phosphoglycerol (n-C16:0) + Lipoprotein  (periplasm)
   Genes: MBHGLPMA_02396 and MBHGLPMA_01275

18. Hydrogen peroxide reductase (thioredoxin) (__Ecoli_panGEMs__THIORDXi)
   Reduced thioredoxin + hydrogen peroxide → Oxidized thioredoxin + 2 H2O  (cytosol)
   Genes: (MBHGLPMA_04473 and MBHGLPMA_03235) or MBHGLPMA_02430 or (MBHGLPMA_03340 and MBHGLPMA_03235)

19. DsbC:glutathione thiotransferase (__Ecoli_panGEMs__DSBCGT)
   Protein disulfide isomerase II (oxidized) + 2 glutathionate(1-) → Protein disulfide isomerase II (reduced) + glutathione disulfide(2-)  (periplasm)
   Genes: MBHGLPMA_00852

20. DsbG:glutathione thiotransferase (__Ecoli_panGEMs__DSBGGT)
   Periplasmic disulfide isomerase/thiol-disulphide oxidase (oxidized) + 2 glutathionate(1-) → Periplasmic disulfide isomerase/thiol-disulphide oxidase (reduced) + glutathione disulfide(2-)  (periplasm)
   Genes: MBHGLPMA_01223

21. DsbA protein reoxidation reaction (aerobic) (__Ecoli_panGEMs__DSBAO1)
   Periplasmic protein disulfide isomerase I (reduced) [periplasm] + ubiquinone-8 [cytosol] → Periplasmic protein disulfide isomerase I (oxidized) [periplasm] + ubiquinol-8 [cytosol]
   Genes: MBHGLPMA_01835 and MBHGLPMA_04394

22. DsbA protein reoxidation reaction (anaerobic) (__Ecoli_panGEMs__DSBAO2)
   Periplasmic protein disulfide isomerase I (reduced) [periplasm] + menaquinone-8 [cytosol] → Periplasmic protein disulfide isomerase I (oxidized) [periplasm] + menaquinol-8 [cytosol]
   Genes: MBHGLPMA_01835 and MBHGLPMA_04394

23. DsbD reductase (__Ecoli_panGEMs__DSBDR)
   Fused thiol:disulfide interchange protein (oxidized) + Reduced thioredoxin → Fused thiol:disulfide interchange protein (reduced) + Oxidized thioredoxin  (cytosol)
   Genes: (MBHGLPMA_03340 and MBHGLPMA_04103) or (MBHGLPMA_04473 and MBHGLPMA_04103)

24. tellurite methyltransferase (TEO2M)
   (S)-S-adenosyl-L-methionine + tellurite → S-adenosyl-L-homocysteine zwitterion + methanetelluronate(1-)  (cytosol)
   Genes: MBHGLPMA_02108

25. glutathione peridoxase (GTHPi), EC 1.11.1.9
   2 glutathionate(1-) + hydrogen peroxide → glutathione disulfide(2-) + 2 H2O  (cytosol)
   Genes: MBHGLPMA_02430
   Rhea 16833

26. aconitate isomerase (spontaneous) (ACONIs), EC 5.3.3.7
   trans-aconitate(3-) ⇌ cis-aconitate(3-)  (cytosol)
   Genes: none (spontaneous)
   Rhea 17265

Genes: MBHGLPMA_03710, MBHGLPMA_00985, MBHGLPMA_00949, MBHGLPMA_00327, MBHGLPMA_03394, MBHGLPMA_03279, MBHGLPMA_04340, MBHGLPMA_02374, MBHGLPMA_02452, MBHGLPMA_04300, MBHGLPMA_02364, MBHGLPMA_01023, MBHGLPMA_00948, MBHGLPMA_01738, MBHGLPMA_00095, MBHGLPMA_02372, MBHGLPMA_01510, MBHGLPMA_02205, MBHGLPMA_02484, MBHGLPMA_02396, MBHGLPMA_01275, MBHGLPMA_04473, MBHGLPMA_03235, MBHGLPMA_02430, MBHGLPMA_03340, MBHGLPMA_00852, MBHGLPMA_01223, MBHGLPMA_01835, MBHGLPMA_04394, MBHGLPMA_04103, MBHGLPMA_01225, MBHGLPMA_01224, MBHGLPMA_04325, MBHGLPMA_00850, MBHGLPMA_01299, MBHGLPMA_02108